Threonine and Lysine Metabolism in Escherichia coli str. K-12 substr. MG1655
Subsystem of Published model iAF1260, a genome-scale metabolic model of Escherichia coli str. K-12 substr. MG1655. It holds 16 reactions and 17 genes.
The model file names no subsystems; reactions are grouped by the subsystem or pathway that their identifiers have in BiGG, VMH, KEGG or MetaCyc, so a group may be only a fragment of its pathway.

- L-Aspartate + ATP <=> 4-Phospho-L-aspartate + ADP in the cytosol. aspartate kinase (EC 2.7.2.4), encoded by thrA [b0002] or lysC [b4024] or metL [b3940].
- L-Aspartate 4-semialdehyde + NADP+ + Phosphate <=> 4-Phospho-L-aspartate + H+ + NADPH in the cytosol. aspartate-semialdehyde dehydrogenase (EC 1.2.1.11), encoded by asd [b3433].
- L-Allo-threonine + NADP+ <=> L-2-Amino-3-oxobutanoate + H+ + NADPH in the cytosol. L-allo-threonine dehydrogenase (EC 1.1.1.381), encoded by ydfG [b1539].
- L-2-Amino-3-oxobutanoate + H+ => Aminoacetone + CO2 in the cytosol. L-2-amino-3-oxobutanoate decarboxylation (spontaneous) (EC 1.1.1.381), spontaneous (no gene).
- L-Homoserine + NADP+ <=> L-Aspartate 4-semialdehyde + H+ + NADPH in the cytosol. homoserine dehydrogenase (NADPH) (EC 1.1.1.3), encoded by metL [b3940] or thrA [b0002].
- L-Aspartate 4-semialdehyde + Pyruvate => 2,3-Dihydrodipicolinate + 2 H2O + H+ in the cytosol. dihydrodipicolinate synthase, encoded by dapA [b2478].
- 2,3-Dihydrodipicolinate + H+ + NADPH => NADP+ + 2,3,4,5-Tetrahydrodipicolinate in the cytosol. dihydrodipicolinate reductase (NADPH) (EC 1.3.1.26), encoded by dapB [b0031].
- H2O + Succinyl-CoA + 2,3,4,5-Tetrahydrodipicolinate => CoA + N-Succinyl-2-L-amino-6-oxoheptanedioate in the cytosol. tetrahydrodipicolinate succinylase (EC 2.3.1.117), encoded by dapD [b0166].
- 2-Oxoglutarate + N-Succinyl-LL-2,6-diaminoheptanedioate <=> L-Glutamate + N-Succinyl-2-L-amino-6-oxoheptanedioate in the cytosol. succinyldiaminopimelate transaminase (EC 2.6.1.17), encoded by argD [b3359].
- ATP + L-Homoserine => ADP + H+ + O-Phospho-L-homoserine in the cytosol. homoserine kinase (EC 2.7.1.39), encoded by thrB [b0003].
- H2O + O-Phospho-L-homoserine => Phosphate + L-Threonine in the cytosol. threonine synthase (EC 4.2.3.1), encoded by thrC [b0004].
- H2O + L-Threonine O-3-phosphate => Phosphate + L-Threonine in the periplasm. phospho-L-threonine phosphatase (periplasmic) (EC 3.1.3), encoded by aphA [b4055].
- H2O + N-Succinyl-LL-2,6-diaminoheptanedioate => LL-2,6-Diaminoheptanedioate + Succinate in the cytosol. succinyl-diaminopimelate desuccinylase (EC 3.5.1.18), encoded by dapE [b2472].
- LL-2,6-Diaminoheptanedioate <=> meso-2,6-Diaminoheptanedioate in the cytosol. diaminopimelate epimerase (EC 5.1.1.7), encoded by dapF [b3809].
- meso-2,6-Diaminoheptanedioate + H+ => CO2 + L-Lysine in the cytosol. diaminopimelate decarboxylase (EC 4.1.1.20), encoded by lysA [b2838].
- H+ + L-Lysine => 1,5-Diaminopentane + CO2 in the cytosol. lysine decarboxylase (EC 4.1.1.18), encoded by ldcC [b0186] or cadA [b4131].

Genes: asd, thrA, lysC, metL, ydfG, lysA, dapF, dapB, dapA, thrB, ldcC, cadA, aphA, dapE, argD, dapD, thrC